102618.7 (emmamglass/PATHGENN): genome-scale metabolic model of Helicobacter pylori NCTC 11637 = CCUG 17874 = ATCC 43504 = JCM 12093
File 102618.7.sbml in the GitHub repository emmamglass/PATHGENN.

The model has 775 reactions, 869 metabolites and 463 genes. Metabolites by compartment: cytosol 817, extracellular 52.
The model file names no subsystems; reactions are grouped by the subsystem or pathway that their identifiers have in BiGG, VMH, KEGG or MetaCyc, so a group may be only a fragment of its pathway.

Subsystems (reactions, genes):
- Reactions with no subsystem: 78, 61
- Purine metabolism: 54, 39
- Exchange and demand reactions: 53, 0
- Transport: 45, 0
- Pyrimidine metabolism: 42, 33
- Fatty acid biosynthesis: 39, 11
- Lipopolysaccharide biosynthesis: 19, 18
- Cysteine and methionine metabolism: 18, 25
- Phenylalanine, tyrosine and tryptophan biosynthesis: 18, 20
- Ubiquinone and other terpenoid-quinone biosynthesis: 18, 12
- Glycine, serine and threonine metabolism: 17, 17
- Arginine and proline metabolism: 17, 17
- Amino sugar and nucleotide sugar metabolism: 17, 13
- Folate biosynthesis: 16, 14
- Glycolysis / Gluconeogenesis: 16, 21
- Glycerophospholipid metabolism: 15, 11
- Alanine, aspartate and glutamate metabolism: 14, 14
- Porphyrin and chlorophyll metabolism: 14, 16
- Pentose phosphate pathway: 14, 14
- Pantothenate and CoA biosynthesis: 10, 7
- Thiamine metabolism: 10, 10
- Nicotinate and nicotinamide metabolism: 10, 11
- Lysine biosynthesis: 10, 11
- Terpenoid backbone biosynthesis: 10, 9
- Glutathione metabolism: 9, 5
- Riboflavin metabolism: 8, 6
- Valine, leucine and isoleucine degradation: 8, 3
- Citrate cycle (TCA cycle): 7, 8
- Fructose and mannose metabolism: 7, 7
- Valine, leucine and isoleucine biosynthesis: 7, 1
- Pyruvate metabolism: 6, 8
- Peptidoglycan biosynthesis: 6, 9
- Biotin metabolism: 6, 5
- Selenocompound metabolism: 6, 13
- Glyoxylate and dicarboxylate metabolism: 6, 12
- Propanoate metabolism: 6, 13
- Phenylalanine metabolism: 6, 7
- Methane metabolism: 5, 5
- Vitamin B6 metabolism: 5, 5
- Drug metabolism - other enzymes: 4, 4
- Starch and sucrose metabolism: 4, 3
- Nitrogen metabolism: 4, 5
- One carbon pool by folate: 4, 4
- Aminobenzoate degradation: 4, 6
- Nitrotoluene degradation: 3, 2
- D-Glutamine and D-glutamate metabolism: 3, 3
- Taurine and hypotaurine metabolism: 3, 7
- Sulfur metabolism: 3, 2
- Glycerolipid metabolism: 3, 4
- Drug metabolism - cytochrome P450: 3, 1
- Ether lipid metabolism: 3, 3
- Monoterpenoid biosynthesis: 3, 1
- D-Alanine metabolism: 2, 2
- molybdenum cofactor biosynthesis: 2, 4
- Cyanoamino acid metabolism: 2, 2
- Aminoacyl-tRNA biosynthesis: 2, 3
- Carbon fixation in photosynthetic organisms: 2, 2
- Tryptophan metabolism: 2, 5
- Streptomycin biosynthesis: 2, 2
- Naphthalene degradation: 2, 1
- Fatty Acid Degradation: 2, 2
- beta-Alanine metabolism: 2, 3
- Phenylpropanoid biosynthesis: 2, 1
- archaetidylserine and archaetidylethanolamine biosynthesis: 2, 0
- base-degraded thiamine salvage: 1, 1
- Kdo transfer to lipid IVA III (Chlamydia): 1, 3
- Sphingolipid metabolism: 1, 1
- Steroid hormone biosynthesis: 1, 1
- Biosynthesis of unsaturated fatty acids: 1, 2
- Glycosphingolipid biosynthesis - ganglio series: 1, 1
- S-methyl-5'-thioadenosine degradation III: 1, 1
- Biosynthesis of ansamycins: 1, 1
- cyanate degradation: 1, 3
- Synthesis and degradation of ketone bodies: 1, 3
- superpathway of seleno-compound metabolism: 1, 1
- Pentose and glucuronate interconversions: 1, 1
- superpathway of (Kdo)2-lipid A biosynthesis: 1, 1
- Inositol phosphate metabolism: 1, 1
- Metabolism of xenobiotics by cytochrome P450: 1, 1
- Chloroalkane and chloroalkene degradation: 1, 1
- Tyrosine metabolism: 1, 1
- Retinol metabolism: 1, 1
- Galactose metabolism: 1, 1
- Styrene degradation: 1, 3
- trehalose degradation I (low osmolarity): 1, 1
- enterobacterial common antigen biosynthesis: 1, 1
- beta-alanine biosynthesis II: 1, 2
- Benzoate degradation: 1, 1
- Xylene degradation: 1, 1
- Limonene and pinene degradation: 1, 1
- Fatty acid elongation: 1, 1
- nitrogen fixation I (ferredoxin): 1, 0
- L-lysine biosynthesis I: 1, 0
- nitrite-dependent anaerobic methane oxidation: 1, 0
- L-methionine biosynthesis IV (archaea): 1, 0
- oxalate degradation I: 1, 0
- nitrate reduction I (denitrification): 1, 0
- iron reduction and absorption: 1, 0
- nitrogen fixation II (flavodoxin): 1, 0

Biomass reaction Biomass Reaction: 0.4 Protein biosynthesis + 0.15 RNA transcription + 0.05 DNA replication + 0.05 Lipid + 0.2 Cofactor Pool + 20 H2O + 20 ATP => Biomass + 20 ADP + 20 Phosphate